Pathway: Metabolic pathways - Vibrio sp. EJY3 (part 9 of 10)
KEGG pathway vej01100
Organism: Vibrio sp. EJY3 (Prokaryotes > Bacteria > other Gammaproteobacteria > Vibrio)
The steps and any description are KEGG's general ones. This genome's genes are matched to them by orthology.

## Further reactions
- Thymidine <=> dTMP. dTMP + H2O <=> Thymidine + Orthophosphate (R01569, EC 3.1.3.5, 3.1.3.89, 3.1.3.-). Catalysed by 5'-nucleotidase: VEJY3_20006; 5'/3'-nucleotidase: surE, VEJY3_20526; 5'-deoxynucleotidase: VEJY3_04250; pyrimidine 5'-nucleotidase: VEJY3_16506; 5'-nucleotidase / UDP-sugar diphosphatase: ushA, VEJY3_05835.
- 7,8-Diaminononanoate <=> 8-Amino-7-(carboxyamino)nonanoate. 7,8-Diaminononanoate + CO2 <=> 8-Amino-7-(carboxyamino)nonanoate (R12933, EC 6.3.3.3). Catalysed by dethiobiotin synthetase: bioD.
- 3-Hydroxypimeloyl-CoA <=> 3-Oxopimeloyl-CoA. 3-Hydroxypimeloyl-CoA + NAD+ <=> 3-Oxopimeloyl-CoA + NADH + H+ (R05305, EC 1.1.1.35). Catalysed by 3-hydroxyacyl-CoA dehydrogenase / enoyl-CoA hydratase / 3-hydroxybutyryl-CoA epimerase: fadJ; 3-hydroxyacyl-CoA dehydrogenase / enoyl-CoA hydratase / 3-hydroxybutyryl-CoA epimerase / enoyl-CoA isomerase: fadB.
- 3-Oxopimeloyl-CoA <=> Glutaryl-CoA. 3-Oxopimeloyl-CoA + CoA <=> Glutaryl-CoA + Acetyl-CoA (R05586, EC 2.3.1.16). Catalysed by acetyl-CoA acyltransferase: fadA, fadI.
- Biotin <=> Biotinyl-5'-AMP. ATP + Biotin <=> Diphosphate + Biotinyl-5'-AMP (R01074, EC 6.3.4.15). Catalysed by BirA family transcriptional regulator, biotin operon repressor / biotin---[acetyl-CoA-carboxylase] ligase: VEJY3_14815.
- Biotinyl-5'-AMP <=> Holo-[carboxylase]. Biotinyl-5'-AMP + Apo-[carboxylase] <=> AMP + Holo-[carboxylase] (R05145, EC 6.3.4.15). Catalysed by BirA family transcriptional regulator, biotin operon repressor / biotin---[acetyl-CoA-carboxylase] ligase: VEJY3_14815.
- (S)-Allantoin <=> (R)(-)-Allantoin (R03925, EC 5.1.99.3). Catalysed by allantoin racemase: VEJY3_06730.
- Allantoate <=> (S)-Ureidoglycine. Allantoate + H2O <=> (S)-Ureidoglycine + Ammonia + CO2 (R02423, EC 3.5.3.9). Catalysed by allantoate deiminase: VEJY3_06760.
- Urea <=> HCO3-. Urea + 2 H2O <=> HCO3- + 2 Ammonia (R13420, EC 3.5.1.5). Catalysed by urease subunit alpha: ureC (VEJY3_06880); urease subunit beta: ureB (VEJY3_06875); urease subunit gamma: VEJY3_06870.
- HCO3- <=> CO2. HCO3- + H+ <=> CO2 + H2O (R10092, EC 4.2.1.1). Catalysed by carbonic anhydrase: VEJY3_12980; carbonic anhydrase: VEJY3_23486.
- (S)-Ureidoglycine <=> Glycine. (S)-Ureidoglycine + Glyoxylate <=> Glycine + Oxalureate (R10908, EC 2.6.1.112). Catalysed by (S)-ureidoglycine---glyoxylate transaminase: VEJY3_06755.
- Starch <=> Dextrin. Starch <=> Dextrin + Maltose (R02112, EC 3.2.1.1). Catalysed by alpha-amylase: malS (VEJY3_00090), VEJY3_22261, malS (VEJY3_23691).
- Maltodextrin <=> Maltose. Maltodextrin + H2O <=> Maltose (R11262, EC 3.2.1.1). Catalysed by alpha-amylase: malS, VEJY3_22261.
- Maltose <=> D-Glucose. Maltose + H2O <=> 2 D-Glucose (R00028, EC 3.2.1.20). Catalysed by alpha-glucosidase: VEJY3_10800.
- Maltose <=> D-Glucose. Amylose + n D-Glucose <=> n Maltose (R05196, EC 2.4.1.25). Catalysed by 4-alpha-glucanotransferase: malQ.
- Tetrahydrobiopterin <=> 4a-Hydroxytetrahydrobiopterin. L-Phenylalanine + Tetrahydrobiopterin + Oxygen <=> L-Tyrosine + 4a-Hydroxytetrahydrobiopterin (R07211, EC 1.14.16.1). Catalysed by phenylalanine-4-hydroxylase: phhA.
- 4a-Hydroxytetrahydrobiopterin <=> Dihydrobiopterin. 4a-Hydroxytetrahydrobiopterin <=> Dihydrobiopterin + H2O (R04734, EC 4.2.1.96). Catalysed by 4a-hydroxytetrahydrobiopterin dehydratase: phhB (VEJY3_21796).
- Tetrahydrobiopterin <=> 7,8-Dihydrobiopterin. Tetrahydrobiopterin + NADP+ <=> 7,8-Dihydrobiopterin + NADPH + H+ (R11765, EC 1.5.1.3). Catalysed by dihydrofolate reductase: VEJY3_01630.
- L-Ornithine <=> L-Proline. L-Ornithine <=> L-Proline + Ammonia (R00671, EC 4.3.1.12). Catalysed by ornithine cyclodeaminase: VEJY3_17956.
- Naringenin <=> Naringenin 7-O-beta-D-glucoside. Naringenin 7-O-beta-D-glucoside + H2O <=> Naringenin + beta-D-Glucose (R13081, EC 3.2.1.21). Catalysed by beta-glucosidase: VEJY3_18651, VEJY3_22251.
- Tyramine <=> 4-Hydroxyphenylacetaldehyde. Tyramine + H2O + Oxygen <=> 4-Hydroxyphenylacetaldehyde + Ammonia + Hydrogen peroxide (R02382, EC 1.4.3.-). Catalysed by tyramine oxidase subunit A: VEJY3_23951; tyramine oxidase subunit B: VEJY3_23961.
- (S)-4-Hydroxymandelonitrile <=> Dhurrin. Dhurrin + H2O <=> (S)-4-Hydroxymandelonitrile + beta-D-Glucose (R10035, EC 3.2.1.21). Catalysed by beta-glucosidase: VEJY3_18651, VEJY3_22251.
- Galactosylceramide <=> Sulfatide. Sulfatide + H2O <=> Galactosylceramide + Sulfate (R04856, EC 3.1.6.1). Catalysed by arylsulfatase: VEJY3_19031, VEJY3_24251.
- Reduced FMN <=> Prenylated FMNH2. Dimethylallyl phosphate + Reduced FMN <=> Prenylated FMNH2 + Orthophosphate (R11225, EC 2.5.1.129). Catalysed by flavin prenyltransferase: VEJY3_01550.
- 2-Hydroxy-5-carboxymethylmuconate semialdehyde <=> 5-Carboxymethyl-2-hydroxymuconate. 2-Hydroxy-5-carboxymethylmuconate semialdehyde + NADP+ + H2O <=> 5-Carboxymethyl-2-hydroxymuconate + NADPH + H+ (R04419, EC 1.1.1.312). Catalysed by 2-hydroxy-4-carboxymuconate semialdehyde hemiacetal dehydrogenase: VEJY3_18041.
- L-Ribulose 5-phosphate <=> L-Ribulose. ATP + L-Ribulose <=> ADP + L-Ribulose 5-phosphate (R02439, EC 2.7.1.16). Catalysed by L-ribulokinase: VEJY3_24136.
- Formaldehyde <=> Formate. Formaldehyde + NAD+ + H2O <=> Formate + NADH + H+ (R00604, EC 1.2.1.46). Catalysed by glutathione-independent formaldehyde dehydrogenase: VEJY3_22366.
- S-(Hydroxymethyl)glutathione <=> S-Formylglutathione. S-(Hydroxymethyl)glutathione + NAD+ <=> S-Formylglutathione + NADH + H+ (R06983, EC 1.1.1.284). Catalysed by S-(hydroxymethyl)glutathione dehydrogenase / alcohol dehydrogenase: VEJY3_16016.
- S-Formylglutathione <=> Formate. S-Formylglutathione + H2O <=> Formate + Glutathione (R00527, EC 3.1.2.12). Catalysed by S-formylglutathione hydrolase: VEJY3_16011.
- Methylamine <=> N-Methyl-L-glutamate. Methylamine + L-Glutamate <=> Ammonia + N-Methyl-L-glutamate (R01586, EC 2.1.1.21). Catalysed by methylamine---glutamate N-methyltransferase subunit C: VEJY3_19226.
- Trimethylamine <=> Trimethylamine N-oxide. Trimethylamine + 2 Ferricytochrome c + H2O <=> Trimethylamine N-oxide + 2 Ferrocytochrome c + 2 H+ (R02560, EC 1.7.2.3). Catalysed by trimethylamine-N-oxide reductase (cytochrome c): VEJY3_05665; trimethylamine-N-oxide reductase (cytochrome c): VEJY3_16171.
- Molybdoenzyme molybdenum cofactor <=> Guanylyl molybdenum cofactor. Molybdoenzyme molybdenum cofactor + GTP <=> Guanylyl molybdenum cofactor + Diphosphate (R11581, EC 2.7.7.77). Catalysed by molybdenum cofactor guanylyltransferase: mobA (VEJY3_07160).
- Dopamine <=> 3,4-Dihydroxyphenylacetaldehyde. Dopamine + H2O + Oxygen <=> 3,4-Dihydroxyphenylacetaldehyde + Ammonia + Hydrogen peroxide (R04300, EC 1.4.3.-). Catalysed by tyramine oxidase subunit A: VEJY3_23951; tyramine oxidase subunit B: VEJY3_23961.
- 5-Oxoproline <=> L-Glutamate. ATP + 5-Oxoproline + 2 H2O <=> ADP + Orthophosphate + L-Glutamate (R00251, EC 3.5.2.9). Catalysed by 5-oxoprolinase (ATP-hydrolysing) subunit A: VEJY3_19881; 5-oxoprolinase (ATP-hydrolysing) subunit C: VEJY3_19891.
- Propanoate <=> Propanoyl-CoA. ATP + Propanoate + CoA <=> AMP + Diphosphate + Propanoyl-CoA (R00925, EC 6.2.1.1, 6.2.1.17). Catalysed by acetyl-CoA synthetase: VEJY3_14620, VEJY3_20376; propionyl-CoA synthetase: VEJY3_07835.
- Propanoate <=> Propanoyl-CoA. Acetyl-CoA + Propanoate <=> Acetate + Propanoyl-CoA (R00928, EC 2.8.3.1). Catalysed by propionate CoA-transferase: VEJY3_19286.
- Propanoate <=> Propanoyl phosphate. ATP + Propanoate <=> ADP + Propanoyl phosphate (R01353, EC 2.7.2.1, 2.7.2.15). Catalysed by acetate kinase: VEJY3_10825, VEJY3_21126; propionate kinase: VEJY3_08465.
- D-Tagatose 6-phosphate <=> D-Tagatose 1,6-bisphosphate. D-Tagatose 6-phosphate + ATP <=> D-Tagatose 1,6-bisphosphate + ADP (R03236, EC 2.7.1.11). Catalysed by 6-phosphofructokinase 1: VEJY3_14520.
- D-Tagatose 6-phosphate <=> D-Tagatose 1,6-bisphosphate. CTP + D-Tagatose 6-phosphate <=> CDP + D-Tagatose 1,6-bisphosphate (R03237, EC 2.7.1.11). Catalysed by 6-phosphofructokinase 1: VEJY3_14520.
- D-Tagatose 6-phosphate <=> D-Tagatose 1,6-bisphosphate. UTP + D-Tagatose 6-phosphate <=> UDP + D-Tagatose 1,6-bisphosphate (R03238, EC 2.7.1.11). Catalysed by 6-phosphofructokinase 1: VEJY3_14520.
- D-Tagatose 6-phosphate <=> D-Tagatose 1,6-bisphosphate. ITP + D-Tagatose 6-phosphate <=> IDP + D-Tagatose 1,6-bisphosphate (R03239, EC 2.7.1.11). Catalysed by 6-phosphofructokinase 1: VEJY3_14520.
- myo-Inositol 4-phosphate <=> myo-Inositol. myo-Inositol 4-phosphate + H2O <=> myo-Inositol + Orthophosphate (R01186, EC 3.1.3.25). Catalysed by myo-inositol-1(or 4)-monophosphatase: VEJY3_02710.
- Glycerone <=> Glycerol. Glycerol + NAD+ <=> Glycerone + NADH + H+ (R01034, EC 1.1.1.6). Catalysed by glycerol dehydrogenase: gldA (VEJY3_08925).
- Agmatine <=> N-Carbamoylputrescine. Agmatine + H2O <=> N-Carbamoylputrescine + Ammonia (R01416, EC 3.5.3.12). Catalysed by agmatine deiminase: VEJY3_08270.
- N-Carbamoylputrescine <=> Putrescine. N-Carbamoylputrescine + H2O <=> Putrescine + CO2 + Ammonia (R01152, EC 3.5.1.53). Catalysed by N-carbamoylputrescine amidase: VEJY3_08275.
- 4-Aminobutyraldehyde <=> 4-Aminobutanoate. 4-Aminobutyraldehyde + NADP+ + H2O <=> 4-Aminobutanoate + NADPH + H+ (R01986, EC 1.2.1.3). Catalysed by aldehyde dehydrogenase (NAD+): VEJY3_09310, VEJY3_23211.
- 4-Aminobutyraldehyde <=> 4-Aminobutanoate. 4-Aminobutyraldehyde + NAD+ + H2O <=> 4-Aminobutanoate + NADH + H+ (R02549, EC 1.2.1.3, 1.2.1.-). Catalysed by aldehyde dehydrogenase (NAD+): VEJY3_09310, VEJY3_23211; 4-guanidinobutyraldehyde dehydrogenase / NAD-dependent aldehyde dehydrogenase: VEJY3_04415.
- Putrescine <=> N-Acetylputrescine. Acetyl-CoA + Putrescine <=> CoA + N-Acetylputrescine (R01154, EC 2.3.1.57). Catalysed by diamine N-acetyltransferase: VEJY3_22171.
- Putrescine <=> 4-Aminobutyraldehyde. Putrescine + Pyruvate <=> 4-Aminobutyraldehyde + L-Alanine (R08714, EC 2.6.1.113). Catalysed by putrescine---pyruvate transaminase: VEJY3_04385.
- Putrescine <=> Carboxyspermidine. Putrescine + L-Aspartate 4-semialdehyde + NADPH + H+ <=> Carboxyspermidine + H2O + NADP+ (R09079, EC 1.5.1.43). Catalysed by carboxynorspermidine synthase: VEJY3_10185.
- Carboxyspermidine <=> Spermidine. Carboxyspermidine <=> Spermidine + CO2 (R09081, EC 4.1.1.96). Catalysed by carboxynorspermidine decarboxylase: VEJY3_10180.
- 3,4-Dihydroxymandelaldehyde <=> 3,4-Dihydroxyphenylethyleneglycol. 3,4-Dihydroxyphenylethyleneglycol + NAD+ <=> 3,4-Dihydroxymandelaldehyde + NADH + H+ (R04880, EC 1.1.1.1). Catalysed by S-(hydroxymethyl)glutathione dehydrogenase / alcohol dehydrogenase: VEJY3_16016; acetaldehyde dehydrogenase / alcohol dehydrogenase: VEJY3_08620, VEJY3_11000; alcohol dehydrogenase: VEJY3_21141, VEJY3_21836.
- Creatinine <=> N-Methylhydantoin. Creatinine + H2O <=> N-Methylhydantoin + Ammonia (R02922, EC 3.5.4.21). Catalysed by cytosine/creatinine deaminase: VEJY3_16491.
- L-Glutamate 5-semialdehyde <=> L-Glutamate. L-Glutamate 5-semialdehyde + NAD+ + H2O <=> L-Glutamate + NADH + H+ (R00245, EC 1.2.1.88). Catalysed by RHH-type transcriptional regulator, proline utilization regulon repressor / proline dehydrogenase / delta 1-pyrroline-5-carboxylate dehydrogenase: VEJY3_24291.
- 3'-Phosphoadenylyl sulfate <=> Adenylyl sulfate. 3'-Phosphoadenylyl sulfate + H2O <=> Adenylyl sulfate + Orthophosphate (R00508, EC 3.1.3.7). Catalysed by 3'(2'), 5'-bisphosphate nucleotidase: VEJY3_00665.
- Parapyruvate <=> Pyruvate. Parapyruvate <=> 2 Pyruvate (R00008, EC 4.1.3.17). Catalysed by 4-hydroxy-4-methyl-2-oxoglutarate aldolase: VEJY3_18096.
- D-Galactose <=> D-Tagatose (R13545, EC 5.3.1.4). Catalysed by L-arabinose isomerase: VEJY3_24146.
- UDP-L-arabinose <=> UDP-L-arabinofuranose (R09009, EC 5.4.99.9). Catalysed by UDP-galactopyranose mutase: VEJY3_00925.
- Lactose <=> alpha-D-Glucose + D-Galactose. Lactose + H2O <=> alpha-D-Glucose + D-Galactose (R01678, EC 3.2.1.23). Catalysed by beta-galactosidase: VEJY3_09170, lacZ (VEJY3_22596), VEJY3_24051.
- Raffinose <=> Sucrose. Raffinose + H2O <=> D-Galactose + Sucrose (R01103, EC 3.2.1.22). Catalysed by alpha-galactosidase: VEJY3_05670, VEJY3_09135, VEJY3_09535, VEJY3_21461, VEJY3_22581.
- Raffinose <=> Melibiose. Raffinose + H2O <=> Melibiose + D-Fructose (R02410, EC 3.2.1.26). Catalysed by beta-fructofuranosidase: VEJY3_06215.
- Melibiose <=> D-Glucose. Melibiose + H2O <=> D-Galactose + D-Glucose (R01101, EC 3.2.1.22). Catalysed by alpha-galactosidase: VEJY3_05670, VEJY3_09135, VEJY3_09535, VEJY3_21461, VEJY3_22581.
- Stachyose <=> D-Gal alpha 1->6D-Gal alpha 1->6D-Glucose. Stachyose + H2O <=> D-Gal alpha 1->6D-Gal alpha 1->6D-Glucose + D-Fructose (R03635, EC 3.2.1.26). Catalysed by beta-fructofuranosidase: VEJY3_06215.
- D-Gal alpha 1->6D-Gal alpha 1->6D-Glucose <=> D-Galactose. D-Gal alpha 1->6D-Gal alpha 1->6D-Glucose + H2O <=> D-Galactose + Melibiose (R05549, EC 3.2.1.22). Catalysed by alpha-galactosidase: VEJY3_05670, VEJY3_09135, VEJY3_09535, VEJY3_21461, VEJY3_22581.
- Raffinose <=> Stachyose. Stachyose + H2O <=> Raffinose + D-Galactose (R03634, EC 3.2.1.22). Catalysed by alpha-galactosidase: VEJY3_05670, VEJY3_09135, VEJY3_09535, VEJY3_21461, VEJY3_22581.
- sn-Glycerol 3-phosphate <=> Glycerone phosphate. sn-Glycerol 3-phosphate + NAD+ <=> Glycerone phosphate + NADH + H+ (R00842, EC 1.1.1.94). Catalysed by glycerol-3-phosphate dehydrogenase (NAD(P)+): gpsA (VEJY3_14425).
- sn-Glycerol 3-phosphate <=> Glycerone phosphate. sn-Glycerol 3-phosphate + NADP+ <=> Glycerone phosphate + NADPH + H+ (R00844, EC 1.1.1.94). Catalysed by glycerol-3-phosphate dehydrogenase (NAD(P)+): gpsA.
- sn-Glycerol 3-phosphate <=> Glycerol. ATP + Glycerol <=> ADP + sn-Glycerol 3-phosphate (R00847, EC 2.7.1.30). Catalysed by glycerol kinase: glpK (VEJY3_12395).
- sn-Glycerol 3-phosphate <=> Glycerone phosphate. sn-Glycerol 3-phosphate + FAD <=> Glycerone phosphate + FADH2 (R00848, EC 1.1.5.3). Catalysed by glycerol-3-phosphate dehydrogenase: glpD (VEJY3_12405).
- sn-Glycerol 3-phosphate <=> 1-Acyl-sn-glycerol 3-phosphate. Acyl phosphate + sn-Glycerol 3-phosphate <=> 1-Acyl-sn-glycerol 3-phosphate + Orthophosphate (R12241, EC 2.3.1.275). Catalysed by acyl phosphate:glycerol-3-phosphate acyltransferase: VEJY3_01845.
- 1,2-Diacyl-sn-glycerol <=> Phosphatidate. ATP + 1,2-Diacyl-sn-glycerol <=> ADP + Phosphatidate (R02240, EC 2.7.1.107). Catalysed by diacylglycerol kinase (ATP): VEJY3_00915, VEJY3_17396.
- N-Acetyl-D-glucosamine 6-phosphate <=> D-Glucosamine 6-phosphate. N-Acetyl-D-glucosamine 6-phosphate + H2O <=> D-Glucosamine 6-phosphate + Acetate (R02059, EC 3.5.1.25). Catalysed by N-acetylglucosamine-6-phosphate deacetylase: nagA (VEJY3_03770).
- N-Acetyl-D-glucosamine 6-phosphate <=> N-Acetylmuramic acid 6-phosphate. (R)-Lactate + N-Acetyl-D-glucosamine 6-phosphate <=> N-Acetylmuramic acid 6-phosphate + H2O (R08555, EC 4.2.1.126). Catalysed by N-acetylmuramic acid 6-phosphate etherase: VEJY3_01755, VEJY3_02455.
- Lactosylceramide <=> Globotriaosylceramide. H2O + Globotriaosylceramide <=> D-Galactose + Lactosylceramide (R05961, EC 3.2.1.22). Catalysed by alpha-galactosidase: VEJY3_05670, VEJY3_09135, VEJY3_09535, VEJY3_21461, VEJY3_22581.
- Globotriaosylceramide <=> Globoside. H2O + Globoside <=> N-Acetyl-D-galactosamine + Globotriaosylceramide (R05963, EC 3.2.1.52). Catalysed by hexosaminidase: VEJY3_08535, VEJY3_12850.
- GM3 <=> GM2. GM2 + H2O <=> GM3 + N-Acetyl-D-galactosamine (R06004, EC 3.2.1.52). Catalysed by hexosaminidase: VEJY3_08535, VEJY3_12850.
- Ethanolamine <=> Acetaldehyde. Ethanolamine <=> Acetaldehyde + Ammonia (R00749, EC 4.3.1.7). Catalysed by ethanolamine ammonia-lyase large subunit: VEJY3_16711; ethanolamine ammonia-lyase small subunit: VEJY3_16716.
- CDP-diacylglycerol <=> Phosphatidylglycerophosphate. CDP-diacylglycerol + sn-Glycerol 3-phosphate <=> CMP + Phosphatidylglycerophosphate (R01801, EC 2.7.8.5). Catalysed by CDP-diacylglycerol---glycerol-3-phosphate 3-phosphatidyltransferase: VEJY3_10195.
- Cardiolipin <=> Phosphatidylglycerol. 2 Phosphatidylglycerol <=> Cardiolipin + Glycerol (R07390, EC 2.7.8.-). Catalysed by cardiolipin synthase A/B: cls (VEJY3_05760).
- Cardiolipin <=> Phosphatidylglycerol. Phosphatidylglycerol + Phosphatidylethanolamine <=> Cardiolipin + Ethanolamine (R11062, EC 2.7.8.-). Catalysed by cardiolipin synthase C: VEJY3_16831.
- D-Glucose 6-phosphate <=> D-Glucose. ATP + D-Glucose <=> ADP + D-Glucose 6-phosphate (R00299, EC 2.7.1.2). Catalysed by glucokinase: glk.
- D-Glucose 6-phosphate <=> D-Fructose 6-phosphate (R00771, EC 5.3.1.9). Catalysed by glucose-6-phosphate isomerase: pgi.
- D-Ornithine <=> 5-Amino-2-oxopentanoic acid. D-Ornithine + 2-Oxo acid <=> 5-Amino-2-oxopentanoic acid + D-Amino acid (R02459, EC 2.6.1.21). Catalysed by D-alanine transaminase: VEJY3_22341.
- Lactosylceramide <=> Glucosylceramide. Lactosylceramide + H2O <=> Glucosylceramide + D-Galactose (R03355, EC 3.2.1.23). Catalysed by beta-galactosidase: VEJY3_09170, lacZ, VEJY3_24051.
- Lactosylceramide sulfate <=> Gangliotriaosylceramide-II3 sulfate. Gangliotriaosylceramide-II3 sulfate + H2O <=> Lactosylceramide sulfate + N-Acetyl-D-galactosamine (R12963, EC 3.2.1.52). Catalysed by hexosaminidase: VEJY3_08535, VEJY3_12850.
- Glutathione <=> Cys-Gly. Glutathione + H2O <=> Cys-Gly + L-Glutamate (R00494, EC 3.4.19.13). Catalysed by gamma-glutamyltranspeptidase / glutathione hydrolase: VEJY3_15170.
- Cys-Gly <=> Glycine + L-Cysteine. Cys-Gly + H2O <=> L-Cysteine + Glycine (R00899, EC 3.4.11.2, 3.4.13.-). Catalysed by aminopeptidase N: pepN (VEJY3_07610); dipeptidase D: VEJY3_03085.
- Glutathione <=> (5-L-Glutamyl)-L-amino acid. Glutathione + L-Amino acid <=> Cys-Gly + (5-L-Glutamyl)-L-amino acid (R01262, EC 2.3.2.2). Catalysed by gamma-glutamyltranspeptidase / glutathione hydrolase: VEJY3_15170.
- Glutathione <=> R-S-Glutathione. RX + Glutathione <=> Halide + R-S-Glutathione (R03522, EC 2.5.1.18). Catalysed by glutathione S-transferase: VEJY3_23176, VEJY3_23901.
- R-S-Glutathione <=> R-S-Cysteinylglycine. R-S-Glutathione + H2O <=> R-S-Cysteinylglycine + L-Glutamate (R03916, EC 2.3.2.2). Catalysed by gamma-glutamyltranspeptidase / glutathione hydrolase: VEJY3_15170.
- R-S-Cysteinylglycine <=> S-Substituted L-cysteine. R-S-Cysteinylglycine + H2O <=> S-Substituted L-cysteine + Glycine (R04951, EC 3.4.11.2, 3.4.13.-). Catalysed by aminopeptidase N: pepN; dipeptidase D: VEJY3_03085.
- Glutathione disulfide <=> Glutathione. 2 Glutathione + NADP+ <=> Glutathione disulfide + NADPH + H+ (R00115, EC 1.8.1.7). Catalysed by glutathione reductase (NADPH): VEJY3_00265.
- Glutathione disulfide <=> Glutathione. Hydrogen peroxide + 2 Glutathione <=> Glutathione disulfide + 2 H2O (R00274, EC 1.11.1.9). Catalysed by glutathione peroxidase: VEJY3_17421.
- Glutathione disulfide <=> Glutathione. 2 Glutathione + ROOH <=> Glutathione disulfide + H2O + ROH (R12578, EC 1.11.1.27). Catalysed by glutathione-dependent peroxiredoxin: VEJY3_14085; glutaredoxin/glutathione-dependent peroxiredoxin: VEJY3_17336.
- Tetrathionate <=> Thiosulfate. Tetrathionate + 2 e- <=> 2 Thiosulfate (R10150). Catalysed by tetrathionate reductase subunit A: VEJY3_10480; tetrathionate reductase subunit B: VEJY3_10470; tetrathionate reductase subunit C: VEJY3_10475.
- L-Fucose <=> L-Fuculose (R03163, EC 5.3.1.25, 5.3.1.3). Catalysed by L-fucose/D-arabinose isomerase: VEJY3_21156.
- L-Fuculose <=> L-Fuculose 1-phosphate. ATP + L-Fuculose <=> ADP + L-Fuculose 1-phosphate (R03241, EC 2.7.1.51). Catalysed by L-fuculokinase: VEJY3_21151.
- L-Fuculose 1-phosphate <=> Glycerone phosphate. L-Fuculose 1-phosphate <=> Glycerone phosphate + (S)-Lactaldehyde (R02262, EC 4.1.2.17). Catalysed by L-fuculose-phosphate aldolase: VEJY3_21146.
- Nitroalkane <=> Nitrite. Ethylnitronate + Oxygen + Reduced FMN <=> Acetaldehyde + Nitrite + FMN + H2O (R00025, EC 1.13.12.16). Catalysed by nitronate monooxygenase: VEJY3_18461.
- Pyridoxal <=> Pyridoxal phosphate. Pyridoxal phosphate + H2O <=> Pyridoxal + Orthophosphate (R00173, EC 3.1.3.74). Catalysed by sugar-phosphatase / pyridoxal phosphatase: VEJY3_15015.
- (R)-Malate <=> Pyruvate. (R)-Malate + NAD+ <=> Pyruvate + CO2 + NADH + H+ (R00215, EC 1.1.1.83). Catalysed by tartrate dehydrogenase/decarboxylase / D-malate dehydrogenase: VEJY3_06965.
- 4-Carboxy-4-hydroxy-2-oxoadipate <=> Oxaloacetate. 4-Carboxy-4-hydroxy-2-oxoadipate <=> Oxaloacetate + Pyruvate (R00350, EC 4.1.3.17). Catalysed by 4-hydroxy-4-methyl-2-oxoglutarate aldolase: VEJY3_18096.
- 4-Hydroxy-2-oxoglutarate <=> Glyoxylate. 4-Hydroxy-2-oxoglutarate <=> Pyruvate + Glyoxylate (R00470, EC 4.1.3.42). Catalysed by 2-dehydro-3-deoxyphosphogluconate aldolase / (4S)-4-hydroxy-2-oxoglutarate aldolase: VEJY3_00255, VEJY3_09375, VEJY3_16061.
- L-Asparagine <=> L-Aspartate. L-Asparagine + H2O <=> L-Aspartate + Ammonia (R00485, EC 3.5.1.1). Catalysed by L-asparaginase: ansA (VEJY3_11135); L-asparaginase / beta-aspartyl-peptidase: VEJY3_14215.
- Nitrile <=> Ammonia. Nitrile + 2 H2O <=> Carboxylate + Ammonia (R00540, EC 3.5.5.1). Catalysed by nitrilase: VEJY3_18251.
- L-Asparagine <=> L-Aspartate. ATP + L-Aspartate + L-Glutamine + H2O <=> AMP + Diphosphate + L-Asparagine + L-Glutamate (R00578, EC 6.3.5.4). Catalysed by asparagine synthase (glutamine-hydrolysing): asnB (VEJY3_03755).
- ITP <=> IDP. ITP + H2O <=> IDP + Orthophosphate (R00719, EC 3.6.1.73). Catalysed by inosine/xanthosine triphosphatase: VEJY3_02500.
- ITP <=> IMP. ITP + H2O <=> IMP + Diphosphate (R00720, EC 3.6.1.66). Catalysed by XTP/dITP diphosphohydrolase: VEJY3_13480; nucleoside triphosphate diphosphatase: mazG.
- ITP <=> IDP. ATP + IDP <=> ADP + ITP (R00722, EC 2.7.4.6). Catalysed by nucleoside-diphosphate kinase: ndk.
- Ethanol <=> Acetaldehyde. Ethanol + NADP+ <=> Acetaldehyde + NADPH + H+ (R00746, EC 1.1.1.2). Catalysed by alcohol dehydrogenase (NADP+): VEJY3_21496.
- Ethanol <=> Acetaldehyde. Ethanol + NAD+ <=> Acetaldehyde + NADH + H+ (R00754, EC 1.1.1.1). Catalysed by S-(hydroxymethyl)glutathione dehydrogenase / alcohol dehydrogenase: VEJY3_16016; acetaldehyde dehydrogenase / alcohol dehydrogenase: VEJY3_08620, VEJY3_11000; alcohol dehydrogenase: VEJY3_21141, VEJY3_21836.
- Maltose 6'-phosphate <=> D-Glucose 6-phosphate. H2O + Maltose 6'-phosphate <=> D-Glucose + D-Glucose 6-phosphate (R00838, EC 3.2.1.122). Catalysed by maltose-6'-phosphate glucosidase: VEJY3_17016.
- Mannitol <=> D-Fructose. Mannitol + NAD+ <=> D-Fructose + NADH + H+ (R00868, EC 1.1.1.11). Catalysed by D-arabinitol 4-dehydrogenase: VEJY3_21376.
- D-Ribose <=> D-Ribose 5-phosphate. ATP + D-Ribose <=> ADP + D-Ribose 5-phosphate (R01051, EC 2.7.1.15). Catalysed by ribokinase: VEJY3_18966.
- ADP-ribose <=> D-Ribose 5-phosphate. ADP-ribose + H2O <=> AMP + D-Ribose 5-phosphate (R01054, EC 3.6.1.13, 3.6.1.-). Catalysed by ADP-ribose diphosphatase: VEJY3_01925, VEJY3_19476; ADP compounds hydrolase: nudE (VEJY3_00670).
- Butanal <=> Butanoyl-CoA. Butanal + CoA + NAD+ <=> Butanoyl-CoA + NADH + H+ (R01172, EC 1.2.1.10). Catalysed by acetaldehyde dehydrogenase / alcohol dehydrogenase: VEJY3_08620, VEJY3_11000; acetaldehyde dehydrogenase: VEJY3_06800.
- O-Acetyl-L-homoserine <=> L-Homocysteine. O-Acetyl-L-homoserine + Hydrogen sulfide <=> L-Homocysteine + Acetate (R01287, EC 2.5.1.49). Catalysed by O-acetylhomoserine (thiol)-lyase: VEJY3_02870.
- 5-Methylcytosine <=> Thymine. 5-Methylcytosine + H2O <=> Thymine + Ammonia (R01411, EC 3.5.4.1). Catalysed by cytosine/creatinine deaminase: VEJY3_16491.
- Cob(I)alamin <=> Cobamide coenzyme. ATP + Cob(I)alamin <=> Triphosphate + Cobamide coenzyme (R01492, EC 2.5.1.17). Catalysed by cob(I)alamin adenosyltransferase: VEJY3_10740.
- Deoxycytidine <=> dCMP. dCMP + H2O <=> Deoxycytidine + Orthophosphate (R01664, EC 3.1.3.5, 3.1.3.89, 3.1.3.-). Catalysed by 5'-nucleotidase: VEJY3_20006; 5'/3'-nucleotidase: surE, VEJY3_20526; 5'-deoxynucleotidase: VEJY3_04250; pyrimidine 5'-nucleotidase: VEJY3_16506; 5'-nucleotidase / UDP-sugar diphosphatase: ushA, VEJY3_05835.
- Pyridoxal <=> Pyridoxamine. Pyridoxamine + H2O + Oxygen <=> Pyridoxal + Ammonia + Hydrogen peroxide (R01710, EC 1.4.3.5). Catalysed by pyridoxamine 5'-phosphate oxidase: VEJY3_24311.
- Pyridoxal <=> Pyridoxine. Pyridoxine + Oxygen <=> Pyridoxal + Hydrogen peroxide (R01711, EC 1.4.3.5). Catalysed by pyridoxamine 5'-phosphate oxidase: VEJY3_24311.
- (R)-S-Lactoylglutathione <=> (R)-Lactate. (R)-S-Lactoylglutathione + H2O <=> Glutathione + (R)-Lactate (R01736, EC 3.1.2.6). Catalysed by hydroxyacylglutathione hydrolase: VEJY3_10085, VEJY3_11960.
- O-Acetyl-L-homoserine <=> L-Homoserine. Acetyl-CoA + L-Homoserine <=> CoA + O-Acetyl-L-homoserine (R01776, EC 2.3.1.31). Catalysed by homoserine O-succinyltransferase/O-acetyltransferase: VEJY3_08210.
- Quinate <=> 3-Dehydroquinate. Quinate + NAD+ <=> 3-Dehydroquinate + NADH + H+ (R01872, EC 1.1.1.24). Catalysed by quinate/shikimate dehydrogenase (NAD+): VEJY3_18086.
- D-Glucosamine <=> D-Glucosamine 6-phosphate. ATP + D-Glucosamine <=> ADP + D-Glucosamine 6-phosphate (R01961, EC 2.7.1.8). Catalysed by glucosamine kinase: VEJY3_12845.
- O-Acetyl-L-homoserine <=> L-Homocysteine. O-Acetyl-L-homoserine + Thiosulfate + Thioredoxin + H+ <=> L-Homocysteine + Sulfite + Thioredoxin disulfide + Acetate (R02026). Catalysed by cystathionine gamma-synthase: VEJY3_14135; O-acetylhomoserine (thiol)-lyase: VEJY3_02870.
- Imidazole-4-acetaldehyde <=> Imidazole-4-acetate. Imidazole-4-acetaldehyde + NAD+ + H2O <=> Imidazole-4-acetate + NADH + H+ (R04065, EC 1.2.1.3). Catalysed by aldehyde dehydrogenase (NAD+): VEJY3_09310, VEJY3_23211.
- Mannitol <=> D-Mannitol 1-phosphate. D-Mannitol 1-phosphate + H2O <=> Mannitol + Orthophosphate (R02167, EC 3.1.3.22). Catalysed by mannitol-1-/sugar-/sorbitol-6-/2-deoxyglucose-6-phosphatase: VEJY3_17236, VEJY3_21361.
- D-Mannitol 1-phosphate <=> D-Fructose 6-phosphate. D-Mannitol 1-phosphate + NAD+ <=> D-Fructose 6-phosphate + NADH + H+ (R00758, EC 1.1.1.17). Catalysed by mannitol-1-phosphate 5-dehydrogenase: VEJY3_01765.
- (S)-Lactaldehyde <=> Methylglyoxal. (S)-Lactaldehyde + NAD+ <=> Methylglyoxal + NADH + H+ (R10715, EC 1.1.1.6). Catalysed by glycerol dehydrogenase: gldA.
- Nicotinamide-beta-riboside <=> Nicotinamide. Nicotinamide-beta-riboside + Orthophosphate <=> Nicotinamide + alpha-D-Ribose 1-phosphate (R02294, EC 2.4.2.1). Catalysed by purine-nucleoside phosphorylase: deoD, VEJY3_23376.
- Nicotinamide-beta-riboside <=> Nicotinamide D-ribonucleotide. Nicotinamide D-ribonucleotide + H2O <=> Nicotinamide-beta-riboside + Orthophosphate (R02323, EC 3.1.3.5). Catalysed by 5'-nucleotidase: VEJY3_20006; 5'/3'-nucleotidase: surE, VEJY3_20526; 5'-nucleotidase / UDP-sugar diphosphatase: ushA, VEJY3_05835.
- Nicotinamide D-ribonucleotide <=> NAD+. NAD+ + H2O <=> AMP + Nicotinamide D-ribonucleotide (R00103, EC 3.6.1.22, 3.6.1.9). Catalysed by NAD+ diphosphatase: nudC; nucleoside triphosphate diphosphatase: mazG.
- Nicotinamide D-ribonucleotide <=> NAD+. ATP + Nicotinamide D-ribonucleotide <=> Diphosphate + NAD+ (R00137, EC 2.7.7.18). Catalysed by nicotinate-nucleotide adenylyltransferase: VEJY3_22446.
- Nicotinamide D-ribonucleotide <=> Nicotinate D-ribonucleotide. Nicotinamide D-ribonucleotide + H2O <=> Nicotinate D-ribonucleotide + Ammonia (R02322, EC 3.5.1.42). Catalysed by nicotinamide-nucleotide amidase: VEJY3_13165.
- Propane-1-ol <=> Propanal. Propane-1-ol + NAD+ <=> Propanal + NADH + H+ (R02377, EC 1.1.1.202). Catalysed by 1-propanol dehydrogenase: VEJY3_08495.
- L-Rhamnose <=> L-Rhamnulose (R02437, EC 5.3.1.14). Catalysed by L-rhamnose isomerase: VEJY3_02910.
- L-Rhamnulose <=> L-Rhamnulose 1-phosphate. ATP + L-Rhamnulose <=> ADP + L-Rhamnulose 1-phosphate (R03014, EC 2.7.1.5). Catalysed by rhamnulokinase: rhaB.
- L-Rhamnulose 1-phosphate <=> Glycerone phosphate. L-Rhamnulose 1-phosphate <=> Glycerone phosphate + (S)-Lactaldehyde (R02263, EC 4.1.2.19). Catalysed by rhamnulose-1-phosphate aldolase: VEJY3_02905.
- Deoxycytidine <=> Deoxyuridine. Deoxycytidine + H2O <=> Deoxyuridine + Ammonia (R02485, EC 3.5.4.5). Catalysed by cytidine deaminase: VEJY3_06260.
- Deoxyuridine <=> dUMP. ATP + Deoxyuridine <=> ADP + dUMP (R02099, EC 2.7.1.21). Catalysed by thymidine kinase: VEJY3_05620.
